# Fructose and mannose metabolism - Salmonella enterica subsp. enterica serovar Typhimurium ST4/74
KEGG pathway seb00051
Organism: Salmonella enterica subsp. enterica serovar Typhimurium ST4/74 (Prokaryotes > Bacteria > Enterobacteria > Salmonella)
Genes are placed on KEGG's reference pathway by orthology. The organism may not use every step.
Class: Metabolism > Carbohydrate metabolism

[GDP-Man biosynthesis, Fru-6P => GDP-Man (module M01000, complete in this genome)]
1. D-Fructose 6-phosphate <=> D-Mannose 6-phosphate. D-Mannose 6-phosphate <=> D-Fructose 6-phosphate (R00772, EC 5.3.1.8). Catalysed by mannose-6-phosphate isomerase: manA (STM474_1474).
2. D-Mannose 6-phosphate <=> D-Mannose 1-phosphate (R01818, EC 5.4.2.8). Catalysed by phosphomannomutase: rfbK (STM474_2168), cpsG (STM474_2189).
3. D-Mannose 1-phosphate => GDP-mannose. GTP + D-Mannose 1-phosphate <=> Diphosphate + GDP-mannose (R00885, EC 2.7.7.13). Catalysed by mannose-1-phosphate guanylyltransferase: rfbM (STM474_2169), manC (STM474_2190).

[GDP-L-Fuc biosynthesis, GDP-Man => GDP-L-Fuc (module M01016, complete in this genome)]
1. GDP-mannose => GDP-4-dehydro-6-deoxy-D-mannose. GDP-mannose <=> GDP-4-dehydro-6-deoxy-D-mannose + H2O (R00888, EC 4.2.1.47). Catalysed by GDPmannose 4,6-dehydratase: gmd (STM474_2194).
2. GDP-4-dehydro-6-deoxy-D-mannose => GDP-L-fucose. GDP-L-fucose + NADP+ <=> GDP-4-dehydro-6-deoxy-D-mannose + NADPH + H+ (R05692, EC 1.1.1.271). Catalysed by GDP-L-fucose synthase: wcaG (STM474_2193).

[Further reactions]
D-Fructose => D-Fructose 6-phosphate. ATP + D-Fructose <=> ADP + D-Fructose 6-phosphate (R00760, EC 2.7.1.4). Catalysed by fructokinase: yajF (STM474_0410).
D-Fructose 6-phosphate => D-Fructose 1,6-bisphosphate. ATP + D-Fructose 6-phosphate <=> ADP + D-Fructose 1,6-bisphosphate (R00756, EC 2.7.1.11). Catalysed by 6-phosphofructokinase 1: pfkA (STM474_4244); 6-phosphofructokinase 2: pfkB (STM474_1331).
D-Fructose 1,6-bisphosphate => D-Fructose 6-phosphate. D-Fructose 1,6-bisphosphate + H2O <=> D-Fructose 6-phosphate + Orthophosphate (R00762, EC 3.1.3.11). Catalysed by fructose-1,6-bisphosphatase II: glpX (STM474_4267); fructose-1,6-bisphosphatase I: fbp (STM474_4612).
D-Fructose 1,6-bisphosphate <=> D-Glyceraldehyde 3-phosphate. D-Fructose 1,6-bisphosphate <=> Glycerone phosphate + D-Glyceraldehyde 3-phosphate (R01068, EC 4.1.2.13). Catalysed by fructose-bisphosphate aldolase, class II: fba (STM474_3215); fructose-bisphosphate aldolase, class I: fbaB (STM474_2228).
D-Glyceraldehyde 3-phosphate <=> Glycerone phosphate (R01015, EC 5.3.1.1). Catalysed by triosephosphate isomerase (TIM): tpiA (STM474_4263).
D-Fructose 1-phosphate <=> Glycerone phosphate + D-Glyceraldehyde (R02568, EC 4.1.2.13). Catalysed by fructose-bisphosphate aldolase, class II: fba; fructose-bisphosphate aldolase, class I: fbaB.
D-Fructose 1-phosphate => D-Fructose 1,6-bisphosphate. ATP + D-Fructose 1-phosphate <=> ADP + D-Fructose 1,6-bisphosphate (R13203, EC 2.7.1.56). Catalysed by 1-phosphofructokinase: fruK (STM474_2296).
D-Fructose => D-Fructose 1-phosphate. Protein N(pi)-phospho-L-histidine + D-Fructose <=> Protein histidine + D-Fructose 1-phosphate (R03232, EC 2.7.1.202). Catalysed by fructose PTS system EIIBC or EIIC component: fruA (STM474_2295), STM474_3412, STM474_4037.
D-Mannose => D-Mannose 6-phosphate. Protein N(pi)-phospho-L-histidine + D-Mannose <=> Protein histidine + D-Mannose 6-phosphate (R02630, EC 2.7.1.191). Catalysed by mannose PTS system EIIA component: STM474_0597; mannose PTS system EIIAB component: manX (STM474_1852); mannose PTS system EIIC component: manY (STM474_1853); mannose PTS system EIID component: manZ (STM474_1854).
2-(alpha-D-Mannosyl)-3-phosphoglycerate => 2-O-(alpha-D-Mannosyl)-D-glycerate. 2-(alpha-D-Mannosyl)-3-phosphoglycerate + H2O <=> 2-O-(alpha-D-Mannosyl)-D-glycerate + Orthophosphate (R05790, EC 3.1.3.70). Catalysed by mannosyl-3-phosphoglycerate phosphatase: yedP (STM474_2017).
L-Rhamnose <=> L-Rhamnulose (R02437, EC 5.3.1.14). Catalysed by L-rhamnose isomerase: rhaA (STM474_4226).
L-Rhamnulose => L-Rhamnulose 1-phosphate. ATP + L-Rhamnulose <=> ADP + L-Rhamnulose 1-phosphate (R03014, EC 2.7.1.5). Catalysed by rhamnulokinase: rhaB (STM474_4227).
L-Rhamnulose 1-phosphate => (S)-Lactaldehyde + Glycerone phosphate. L-Rhamnulose 1-phosphate <=> Glycerone phosphate + (S)-Lactaldehyde (R02263, EC 4.1.2.19). Catalysed by rhamnulose-1-phosphate aldolase: rhaD (STM474_4225).
L-Rhamnonate => 2-Dehydro-3-deoxy-L-rhamnonate. L-Rhamnonate <=> 2-Dehydro-3-deoxy-L-rhamnonate + H2O (R03774, EC 4.2.1.90). Catalysed by L-rhamnonate dehydratase: yfaW (STM474_2387).
2-Dehydro-3-deoxy-L-rhamnonate => (S)-Lactaldehyde. 2-Dehydro-3-deoxy-L-rhamnonate <=> (S)-Lactaldehyde + Pyruvate (R02261, EC 4.1.2.53). Catalysed by 2-dehydro-3-deoxy-L-rhamnonate aldolase: STM474_2385.
alpha-D-Glucose <=> D-Fructose (R00878, EC 5.3.1.5). Catalysed by xylose isomerase: xylA (STM474_3833).
D-Sorbitol => Sorbitol 6-phosphate. Protein N(pi)-phospho-L-histidine + D-Sorbitol <=> Protein histidine + Sorbitol 6-phosphate (R05820, EC 2.7.1.198). Catalysed by glucitol/sorbitol PTS system EIIA component: STM474_2886, slrB (STM474_2972); glucitol/sorbitol PTS system EIIB component: STM474_2887, srlE (STM474_2971); glucitol/sorbitol PTS system EIIC component: STM474_2885, srlA (STM474_2970).
Sorbitol 6-phosphate <=> D-Fructose 6-phosphate. Sorbitol 6-phosphate + NAD+ <=> D-Fructose 6-phosphate + NADH + H+ (R07133, EC 1.1.1.140). Catalysed by sorbitol-6-phosphate 2-dehydrogenase: srlD (STM474_2973).
L-Fucose <=> L-Fuculose (R03163, EC 5.3.1.25, 5.3.1.3). Catalysed by L-fucose/D-arabinose isomerase: fucI (STM474_3122).
L-Fuculose => L-Fuculose 1-phosphate. ATP + L-Fuculose <=> ADP + L-Fuculose 1-phosphate (R03241, EC 2.7.1.51). Catalysed by L-fuculokinase: fucK (STM474_3123).
L-Fuculose 1-phosphate => (S)-Lactaldehyde + Glycerone phosphate. L-Fuculose 1-phosphate <=> Glycerone phosphate + (S)-Lactaldehyde (R02262, EC 4.1.2.17). Catalysed by L-fuculose-phosphate aldolase: fucA (STM474_3119).
alpha-L-Fucopyranose <=> beta-L-Fucopyranose (R10764, EC 5.1.3.29). Catalysed by L-fucose mutarotase: fucU (STM474_3124).
D-Mannitol 1-phosphate <=> D-Fructose 6-phosphate. D-Mannitol 1-phosphate + NAD+ <=> D-Fructose 6-phosphate + NADH + H+ (R00758, EC 1.1.1.17). Catalysed by mannitol-1-phosphate 5-dehydrogenase: mtlD (STM474_3858).
D-Mannitol 1-phosphate <=> Mannitol. D-Mannitol 1-phosphate + H2O <=> Mannitol + Orthophosphate (R02167, EC 3.1.3.22). Catalysed by mannitol-1-/sugar-/sorbitol-6-phosphatase: yfbT (STM474_2431); mannitol-1-/sugar-/sorbitol-6-/2-deoxyglucose-6-phosphatase: yniC (STM474_1327).
Mannitol => D-Mannitol 1-phosphate. Protein N(pi)-phospho-L-histidine + Mannitol <=> Protein histidine + D-Mannitol 1-phosphate (R02704, EC 2.7.1.197). Catalysed by mannitol PTS system EIICBA or EIICB component: mtlA (STM474_3857).

[Compounds on the reference map, across all species]
D-Fructose 6-phosphate; D-Fructose; GDP-mannose; Glycerone phosphate; D-Glyceraldehyde 3-phosphate; D-Mannose; (S)-Lactate; L-Sorbose; alpha-D-Glucose; D-Mannose 6-phosphate; GDP-L-fucose; D-Fructose 1,6-bisphosphate; Mannitol; (S)-Lactaldehyde; Mannan; L-Rhamnose; D-Glyceraldehyde; D-Mannose 1-phosphate; D-Mannitol 1-phosphate; beta-D-Fructose 2,6-bisphosphate; D-Sorbitol; L-Rhamnulose; GDP-D-mannuronate; L-Fucose; D-Fructose 1-phosphate; Sorbitol 6-phosphate; L-Fuculose 1-phosphate; L-Rhamnulose 1-phosphate; GDP-4-dehydro-6-deoxy-D-mannose; Fructan; D-Allose; L-Fuconate; L-Fuculose; (Alginate)n; L-Rhamnonate; L-Rhamnofuranose; 1,4-beta-D-Mannan; Sorbose 1-phosphate; D-Allose 6-phosphate; GDP-6-deoxy-D-talose; L-Fucose 1-phosphate; L-Rhamnono-1,4-lactone; GDP-6-deoxy-D-mannose; beta-D-Fructose 2-phosphate; 2-Dehydro-3-deoxy-L-fuconate; 2-Dehydro-3-deoxy-L-rhamnonate; (beta-D-Mannuronate)n; Oligouronide with 4-deoxy-alpha-L-erythro-hex-4-enopyranuronosyl group; ADP-mannose; 2-(alpha-D-Mannosyl)-3-phosphoglycerate; 2-O-(alpha-D-Mannosyl)-D-glycerate; L-Fucono-1,5-lactone; D-Allulose 6-phosphate; 2,4-Diketo-3-deoxy-L-fuconate; beta-L-Fucopyranose

[Modules complete in this genome]
GDP-L-Fuc biosynthesis, GDP-Man => GDP-L-Fuc (M01016)
GDP-Man biosynthesis, Fru-6P => GDP-Man (M01000)

[Related pathways]
Glycolysis / Gluconeogenesis; Galactose metabolism; Ascorbate and aldarate metabolism; Amino sugar and nucleotide sugar metabolism; Pyruvate metabolism
